Cardiolipin Biosynthesis CL(22:6(4Z,7Z,10Z,13Z,16Z,19Z)/16:1(9Z)/20:2(11Z,14Z)/20:5(5Z,8Z,11Z,14Z,17Z)) (SMP0237215)

Organism: Homo sapiens
Category: Metabolite Pathway / Metabolic

Summary:
Cardiolipin (CL) is an important component of the inner mitochondrial membrane where it constitutes about 20% of the total lipid composition. It is essential for the optimal function of numerous enzymes that are involved in mitochondrial energy metabolism (Wikipedia). Cardiolipin biosynthesis occurs mainly in the mitochondria, but there also exists an alternative synthesis route for CDP-diacylglycerol that takes place in the endoplasmic reticulum. This second route may supplement this pathway. All membrane-localized enzymes are coloured dark green in the image. First, dihydroxyacetone phosphate (or glycerone phosphate) from glycolysis is used by the cytosolic enzyme glycerol-3-phosphate dehydrogenase [NAD(+)] to synthesize sn-glycerol 3-phosphate. Second, the mitochondrial outer membrane enzyme glycerol-3-phosphate acyltransferase esterifies an acyl-group to the sn-1 position of sn-glycerol 3-phosphate to form 1-acyl-sn-glycerol 3-phosphate (lysophosphatidic acid or LPA). Third, the enzyme 1-acyl-sn-glycerol-3-phosphate acyltransferase converts LPA into phosphatidic acid (PA or 1,2-diacyl-sn-glycerol 3-phosphate) by esterifying an acyl-group to the sn-2 position of the glycerol backbone. PA is then transferred to the inner mitochondrial membrane to continue cardiolipin synthesis. Fourth, magnesium-dependent phosphatidate cytidylyltransferase catalyzes the conversion of PA into CDP-diacylglycerol. Fifth, CDP-diacylglycerol--glycerol-3-phosphate 3-phosphatidyltransferase synthesizes phosphatidylglycerophosphate (PGP). Sixth, phosphatidylglycerophosphatase and protein-tyrosine phosphatase dephosphorylates PGP to form phosphatidylglycerol (PG). Last, cardiolipin synthase catalyzes the synthesis of cardiolipin by transferring a phosphatidyl group from a second CDP-diacylglycerol to PG. It requires a divalent metal cation cofactor.

Proteins:
Glycerol-3-phosphate dehydrogenase [NAD(+)], cytoplasmic (GPD1, P21695); 1-Acyl-sn-glycerol-3-phosphate acyltransferase epsilon (AGPAT5, Q9NUQ2); Phosphatidate cytidylyltransferase 2 (CDS2, O95674); CDP-diacylglycerol--glycerol-3-phosphate 3-phosphatidyltransferase, mitochondrial (PGS1, Q32NB8); Phosphatidylglycerophosphatase and protein-tyrosine phosphatase 1 (PTPMT1, Q8WUK0); Cardiolipin synthase (CRLS1, Q9UJA2); Glycerol-3-phosphate acyltransferase

Genes in the diagram:
GPAM

Metabolites:
CDP-DG(22:6(4Z,7Z,10Z,13Z,16Z,19Z)/16:1(9Z)); Coenzyme A; Cytidine monophosphate; Cytidine triphosphate; Dihydroxyacetone phosphate; Docosahexaenoyl-CoA; Glycerol 3-phosphate; Hydrogen Ion; LysoPA(22:6(4Z,7Z,10Z,13Z,16Z,19Z)/0:0); NAD; NADH; PA(22:6(4Z,7Z,10Z,13Z,16Z,19Z)/16:1(9Z)); Palmitoleyl-CoA; PG(16:0/16:0); PGP(22:6(4Z,7Z,10Z,13Z,16Z,19Z)/16:1(9Z)); Phosphate; Pyrophosphate; Water

Reactions among these elements:
1. Dihydroxyacetone phosphate + NADH => Glycerol 3-phosphate + NAD; catalysed by Glycerol-3-phosphate dehydrogenase [NAD(+)], cytoplasmic (GPD1)
2. Docosahexaenoyl-CoA + Glycerol 3-phosphate => Coenzyme A + LysoPA(22:6(4Z,7Z,10Z,13Z,16Z,19Z)/0:0); catalysed by Glycerol-3-phosphate acyltransferase (GPAM)
3. LysoPA(22:6(4Z,7Z,10Z,13Z,16Z,19Z)/0:0) + Palmitoleyl-CoA => PA(22:6(4Z,7Z,10Z,13Z,16Z,19Z)/16:1(9Z)) + Coenzyme A; catalysed by 1-Acyl-sn-glycerol-3-phosphate acyltransferase epsilon (AGPAT5)
4. Cytidine triphosphate + PA(22:6(4Z,7Z,10Z,13Z,16Z,19Z)/16:1(9Z)) => Pyrophosphate + CDP-DG(22:6(4Z,7Z,10Z,13Z,16Z,19Z)/16:1(9Z)); catalysed by Phosphatidate cytidylyltransferase 2 (CDS2)
5. CDP-DG(22:6(4Z,7Z,10Z,13Z,16Z,19Z)/16:1(9Z)) + Glycerol 3-phosphate => PGP(22:6(4Z,7Z,10Z,13Z,16Z,19Z)/16:1(9Z)) + Cytidine monophosphate; catalysed by CDP-diacylglycerol--glycerol-3-phosphate 3-phosphatidyltransferase, mitochondrial (PGS1)

References:
PMID 16678169, PMID 21173190, PMID 22409430, PMID 18238778, PMID 16460752, PMID 24549054, PMID 7772607, PMID 14702039, PMID 17974005